# Cardiolipin Biosynthesis CL(i-12:0/i-21:0/a-15:0/a-25:0) (SMP0054012, PW054920)

Organism: Homo sapiens
Category: Disease

## Summary
Cardiolipin (CL) is an important component of the inner mitochondrial membrane where it constitutes about 20% of the total lipid composition. It is essential for the optimal function of numerous enzymes that are involved in mitochondrial energy metabolism. (Wikipedia) Cardiolipin biosynthesis occurs mainly in the mitochondria, but there also exists an alternative synthesis route for CDP-diacylglycerol that takes place in the endoplasmic reticulum. This second route may supplement this pathway. All membrane-localized enzymes are coloured dark green in the image. First, dihydroxyacetone phosphate (or glycerone phosphate) from glycolysis is used by the cytosolic enzyme glycerol-3-phosphate dehydrogenase [NAD(+)] to synthesize sn-glycerol 3-phosphate. Second, the mitochondrial outer membrane enzyme glycerol-3-phosphate acyltransferase esterifies an acyl-group to the sn-1 position of sn-glycerol 3-phosphate to form 1-acyl-sn-glycerol 3-phosphate (lysophosphatidic acid or LPA). Third, the enzyme 1-acyl-sn-glycerol-3-phosphate acyltransferase converts LPA into phosphatidic acid (PA or 1,2-diacyl-sn-glycerol 3-phosphate) by esterifying an acyl-group to the sn-2 position of the glycerol backbone. PA is then transferred to the inner mitochondrial membrane to continue cardiolipin synthesis. Fourth, magnesium-dependent phosphatidate cytidylyltransferase catalyzes the conversion of PA into CDP-diacylglycerol. Fifth, CDP-diacylglycerol--glycerol-3-phosphate 3-phosphatidyltransferase synthesizes phosphatidylglycerophosphate (PGP). Sixth, phosphatidylglycerophosphatase and protein-tyrosine phosphatase dephosphorylates PGP to form phosphatidylglycerol (PG). Last, cardiolipin synthase catalyzes the synthesis of cardiolipin by transferring a phosphatidyl group from a second CDP-diacylglycerol to PG. It requires a divalent metal cation cofactor. Newly synthesized cardiolipins undergo remodeling, a process carried out by the enzyme tafazzin. A mutated tafazzin gene disrupts this post-synthetic remodeling and causes Barth syndrome (BTHS), an X-linked human disease (PMID: 16973164). BTHS patients seem to lack acyl specificity and consequently, many potential cardiolipin species can exist (PMID: 16226238).

## Reactions and transport
1. NADH + Dihydroxyacetone phosphate + Hydrogen Ion => NAD + Glycerol 3-phosphate; catalysed by Glycerol-3-phosphate dehydrogenase [NAD(+)], cytoplasmic (GPD1)
2. Isododecanoyl-CoA + Glycerol 3-phosphate => Coenzyme A + LPA(i-12:0/0:0); catalysed by Glycerol-3-phosphate acyltransferase 1, mitochondrial (GPAM)
3. LPA(i-12:0/0:0) + Isoheneicosanoyl-CoA => Coenzyme A + PA(i-12:0/i-21:0); catalysed by 1-acyl-sn-glycerol-3-phosphate acyltransferase epsilon (AGPAT5)
4. Cytidine triphosphate + PA(i-12:0/i-21:0) => CDP-DG(i-12:0/i-21:0) + Pyrophosphate; catalysed by Phosphatidate cytidylyltransferase 2 (CDS2); EC 2.7.7.41
5. CDP-DG(i-12:0/i-21:0) + Glycerol 3-phosphate => Cytidine monophosphate + PGP(i-12:0/i-21:0); catalysed by CDP-diacylglycerol--glycerol-3-phosphate 3-phosphatidyltransferase, mitochondrial (PGS1); EC 2.7.8.5
6. Water + PGP(i-12:0/i-21:0) => Phosphate + PG(i-12:0/i-21:0); catalysed by Phosphatidylglycerophosphatase and protein-tyrosine phosphatase 1 (PTPMT1)
7. CDP-DG(a-15:0/a-25:0) + PG(i-12:0/i-21:0) => Cytidine monophosphate + CL(i-12:0/i-21:0/a-15:0/a-25:0); catalysed by Cardiolipin synthase (CRLS1)

## Linked pathways
Glycolysis via Dihydroxyacetone phosphate

## Proteins
Phosphatidate cytidylyltransferase 2 (CDS2, O95674); Cardiolipin synthase (CRLS1, Q9UJA2); CDP-diacylglycerol--glycerol-3-phosphate 3-phosphatidyltransferase, mitochondrial (PGS1, Q32NB8); Glycerol-3-phosphate acyltransferase 1, mitochondrial (GPAM, Q9HCL2); Glycerol-3-phosphate dehydrogenase [NAD(+)], cytoplasmic (GPD1, P21695); Phosphatidylglycerophosphatase and protein-tyrosine phosphatase 1 (PTPMT1, Q8WUK0); 1-acyl-sn-glycerol-3-phosphate acyltransferase epsilon (AGPAT5, Q9NUQ2)

## Metabolites
CDP-DG(a-15:0/a-25:0); CDP-DG(i-12:0/i-21:0); CL(i-12:0/i-21:0/a-15:0/a-25:0); Coenzyme A; Cytidine monophosphate; Cytidine triphosphate; Dihydroxyacetone phosphate; Glycerol 3-phosphate; Hydrogen Ion; Isododecanoyl-CoA; Isoheneicosanoyl-CoA; LPA(i-12:0/0:0); NAD; NADH; PA(i-12:0/i-21:0); PG(i-12:0/i-21:0); PGP(i-12:0/i-21:0); Phosphate; Pyrophosphate; Water

## References
PMID 16678169, PMID 21173190, PMID 22409430, PMID 18238778, PMID 16460752, PMID 24549054, PMID 7772607, PMID 14702039, PMID 17974005